A KEGG organism pathway
Organism: Colobus angolensis palliatus (Angola colobus) (Eukaryotes > Animals > Mammals > Primates)
Genes are placed on KEGG's reference pathway by orthology. The organism may not use every step.

[Reactions]
epsilon-Caprolactone => 6-Hydroxyhexanoic acid. epsilon-Caprolactone + H2O <=> 6-Hydroxyhexanoic acid (R03751, EC 3.1.1.17). Catalysed by gluconolactonase: RGN (105509462).
6-Hydroxyhexanoic acid => Adipate semialdehyde. 6-Hydroxyhexanoic acid + NADP+ <=> Adipate semialdehyde + NADPH + H+ (R05231, EC 1.1.1.2). Catalysed by alcohol dehydrogenase (NADP+): AKR1A1 (105514843).
1-Hydroxymethylnaphthalene => 1-Naphthaldehyde. 1-Hydroxymethylnaphthalene + NAD+ <=> 1-Naphthaldehyde + NADH + H+ (R06917, EC 1.1.1.1). Catalysed by S-(hydroxymethyl)glutathione dehydrogenase / alcohol dehydrogenase: ADH5 (105505237).
(2-Naphthyl)methanol => 2-Naphthaldehyde. (2-Naphthyl)methanol + NAD+ <=> 2-Naphthaldehyde + NADH + H+ (R06927, EC 1.1.1.1). Catalysed by S-(hydroxymethyl)glutathione dehydrogenase / alcohol dehydrogenase: ADH5.

Name of this pathway: Degradation of aromatic compounds - Colobus angolensis palliatus (Angola colobus)
KEGG pathway cang01220
Class: Pathway map
